Pantothenate and CoA biosynthesis in Secundilactobacillus similis DSM 23365 = JCM 2765
Subsystem of Lactobacillus similis DSM 23365 = JCM 2765 (Tjmoutinho/Lactobacillus), a genome-scale metabolic model of Secundilactobacillus similis DSM 23365 = JCM 2765. It holds 12 reactions and 12 genes.
The model file names no subsystems; reactions are grouped by the subsystem or pathway that their identifiers have in BiGG, VMH, KEGG or MetaCyc, so a group may be only a fragment of its pathway.

1. ATP:pantothenate 4'-phosphotransferase, EC 2.7.1.33
   ATP + PAN ⇌ ADP + H+ + 4-phosphopantothenate  (cytosol)
   Genes: 1423804_._3_._peg_._3024 or 1423804_._3_._peg_._3024

2. (R)-4'-Phosphopantothenate:L-cysteine ligase, EC 6.3.2.5
   CTP + L-Cysteine + 4-phosphopantothenate → PPi + CMP + 2 H+ + (R)-4'-Phosphopantothenoyl-L-cysteine  (cytosol)
   Genes: 1423804_._3_._peg_._3325

3. ATP:pantothenate 4'-phosphotransferase, EC 2.7.1.33
   ATP + N-Pantothenoylcysteine ⇌ ADP + H+ + (R)-4'-Phosphopantothenoyl-L-cysteine  (cytosol)
   Genes: 1423804_._3_._peg_._3024

4. N-[(R)-4'-Phosphopantothenoyl]-L-cysteine carboxy-lyase, EC 4.1.1.36
   H+ + (R)-4'-Phosphopantothenoyl-L-cysteine → CO2 + Phosphopantetheine  (cytosol)
   Genes: 1423804_._3_._peg_._3325 and 1423804_._3_._peg_._3325

5. ATP:pantetheine-4'-phosphate adenylyltransferase, EC 2.7.7.3
   ATP + Phosphopantetheine ⇌ PPi + Dephospho-CoA  (cytosol)
   Genes: 1423804_._3_._peg_._2234

6. ATP:pantothenate 4'-phosphotransferase, EC 2.7.1.33, 2.7.1.34
   ATP + Pantetheine ⇌ ADP + H+ + Phosphopantetheine  (cytosol)
   Genes: 1423804_._3_._peg_._3024

7. [Acyl-carrier-protein] 4'-pantetheine-phosphohydrolase, EC 3.1.4.14
   2 H+ + Phosphopantetheine + apo-ACP → H2O + ACP  (cytosol)

8. (R)-4'-Phosphopantothenate:L-cysteine ligase, EC 6.3.2.5, 6.3.2.51
   ATP + L-Cysteine + 4-phosphopantothenate → PPi + AMP + 2 H+ + (R)-4'-Phosphopantothenoyl-L-cysteine  (cytosol)
   Genes: 1423804_._3_._peg_._3325

9. (R)-Pantoate:NADP+ 2-oxidoreductase, EC 1.1.1.169
   NADP + Pantoate ⇌ NADPH + H+ + 2-Dehydropantoate  (cytosol)
   Genes: (1423804_._3_._peg_._1809 or 1423804_._3_._peg_._1909 or 1423804_._3_._peg_._1910 or 1423804_._3_._peg_._3392 or 1423804_._3_._peg_._3393 or 1423804_._3_._peg_._3890) or (1423804_._3_._peg_._1809 or 1423804_._3_._peg_._1909 or 1423804_._3_._peg_._1910 or 1423804_._3_._peg_._3392 or 1423804_._3_._peg_._3393 or 1423804_._3_._peg_._3890)

10. 5,10-Methylenetetrahydrofolate:3-methyl-2-oxobutanoate hydroxymethyltransferase, EC 2.1.2.11
   H2O + 3-Methyl-2-oxobutanoate + 5-10-Methylenetetrahydrofolate ⇌ Tetrahydrofolate + 2-Dehydropantoate  (cytosol)
   Genes: 1423804_._3_._peg_._3258

11. 2,3-Dihydroxy-3-methylbutanoate:NADP+ oxidoreductase (isomerizing), EC 1.1.1.86
   NADPH + H+ + ALCTT → NADP + 2,3-Dihydroxy-isovalerate  (cytosol)

12. 2,3-Dihydroxy-3-methylbutanoate hydro-lyase, EC 4.2.1.9
   2,3-Dihydroxy-isovalerate → H2O + 3-Methyl-2-oxobutanoate  (cytosol)
   Genes: 1423804_._3_._peg_._1043 or 1423804_._3_._peg_._700

Genes: 1423804_._3_._peg_._3325, 1423804_._3_._peg_._1043, 1423804_._3_._peg_._700, 1423804_._3_._peg_._2234, 1423804_._3_._peg_._3024, 1423804_._3_._peg_._1809, 1423804_._3_._peg_._1909, 1423804_._3_._peg_._1910, 1423804_._3_._peg_._3392, 1423804_._3_._peg_._3393, 1423804_._3_._peg_._3890, 1423804_._3_._peg_._3258